Riboflavin metabolism in Lacticaseibacillus saniviri JCM 17471 = DSM 24301
Subsystem of Lactobacillus saniviri JCM 17471 = DSM 24301 (Tjmoutinho/Lactobacillus), a genome-scale metabolic model of Lacticaseibacillus saniviri JCM 17471 = DSM 24301. It holds 8 reactions and 8 genes.
The model file names no subsystems; reactions are grouped by the subsystem or pathway that their identifiers have in BiGG, VMH, KEGG or MetaCyc, so a group may be only a fragment of its pathway.

- D-Ribulose5-phosphate → Formate + H+ + 3-4-dihydroxy-2-butanone4-phosphate in the cytosol. D-ribulose 5-phosphate formate-lyase (L-3,4-dihydroxybutan-2-one 4-phosphate-forming) (EC 4.1.99.12), encoded by (1293598_._3_._peg_._448 or 1293598_._3_._peg_._450) and (1293598_._3_._peg_._448 or 1293598_._3_._peg_._450).
- 4--1-D-Ribitylamino-5-aminouracil + 3-4-dihydroxy-2-butanone4-phosphate ⇌ 2 H2O + Phosphate + H+ + 6-7-Dimethyl-8--1-D-ribityllumazine in the cytosol. 5-amino-6-(D-ribitylamino)uracil butanedionetransferase (EC 2.5.1.78), encoded by 1293598_._3_._peg_._446.
- H+ + 2 6-7-Dimethyl-8--1-D-ribityllumazine → Riboflavin + 4--1-D-Ribitylamino-5-aminouracil in the cytosol. 6,7-Dimethyl-8-(1-D-ribityl)lumazine:6,7-dimethyl-8-(1-D-ribityl)lumazine 2,3-butanediyltransferase (EC 2.5.1.9), encoded by 1293598_._3_._peg_._451.
- ATP + Riboflavin ⇌ ADP + FMN + H+ in the cytosol. ATP:riboflavin 5'-phosphotransferase (EC 2.7.1.26), encoded by 1293598_._3_._peg_._3122 and 1293598_._3_._peg_._3122.
- ATP + FMN → PPi + FAD in the cytosol. ATP:FMN adenylyltransferase (EC 2.7.7.2), encoded by 1293598_._3_._peg_._3122 and 1293598_._3_._peg_._3122.
- 3 H2O + GTP → PPi + Formate + 3 H+ + 2,5-Diamino-6-(5'-phosphoribosylamino)-4-pyrimidineone in the cytosol. GTP 7,8-8,9-dihydrolase (diphosphate-forming) (EC 3.5.4.25), encoded by 1293598_._3_._peg_._448 or 1293598_._3_._peg_._450.
- H2O + H+ + 2,5-Diamino-6-(5'-phosphoribosylamino)-4-pyrimidineone → NH3 + 5-Amino-6--5-phosphoribosylaminouracil in the cytosol. 2,5-Diamino-6-hydroxy-4-(5-phosphoribosylamino)-pyrimidine 2-aminohydrolase (EC 3.5.4.26), encoded by ((1293598_._3_._peg_._452 or 1293598_._3_._peg_._453) and (1293598_._3_._peg_._452 or 1293598_._3_._peg_._453)) or 1293598_._3_._peg_._2243.
- NADP + 5-Amino-6--5-phosphoribitylaminouracil ⇌ NADPH + H+ + 5-Amino-6--5-phosphoribosylaminouracil in the cytosol. 5-amino-6-(5-phosphoribitylamino)uracil:NADP+ 1'-oxidoreductase (EC 1.1.1.193), encoded by (1293598_._3_._peg_._452 or 1293598_._3_._peg_._453) or (1293598_._3_._peg_._452 or 1293598_._3_._peg_._453).

Genes: 1293598_._3_._peg_._448, 1293598_._3_._peg_._450, 1293598_._3_._peg_._3122, 1293598_._3_._peg_._446, 1293598_._3_._peg_._451, 1293598_._3_._peg_._452, 1293598_._3_._peg_._453, 1293598_._3_._peg_._2243